Pentose phosphate pathway in [Eubacterium] sp. CAG:251 / [Clostridium] sp. A254.MGS-251 (metagenomic species pangenome msp_0277)
Subsystem of Gut microbiome atlas model msp_0277, a genome-scale metabolic model of [Eubacterium] sp. CAG:251 / [Clostridium] sp. A254.MGS-251 (metagenomic species pangenome msp_0277). It holds 17 reactions.
The model file names no subsystems; reactions are grouped by the subsystem or pathway that their identifiers have in BiGG, VMH, KEGG or MetaCyc, so a group may be only a fragment of its pathway.

1. ATP:D-ribose 5-phosphotransferase (rxn00772), EC 2.7.1.15
   ATP + D-Ribose -> ADP + ribose-5-phosphate  (cytosol)

2. ATP:D-ribose-5-phosphate pyrophosphotransferase (rxn00770), EC 2.7.6.1
   ATP + ribose-5-phosphate -> AMP + PRPP  (cytosol)

3. D-Ribose-5-phosphate ketol-isomerase (rxn00777), EC 5.3.1.6
   ribose-5-phosphate <-> D-Ribulose5-phosphate  (cytosol)

4. 6-Phospho-D-gluconate:NADP+ 2-oxidoreductase (decarboxylating) (rxn01115), EC 1.1.1.44
   NADP + 6-Phospho-D-gluconate <-> NADPH + CO2 + D-Ribulose5-phosphate  (cytosol)

5. D-Ribulose-5-phosphate 3-epimerase (rxn01116), EC 5.1.3.1
   D-Ribulose5-phosphate <-> D-Xylulose5-phosphate  (cytosol)

6. D-Ribose 1,5-phosphomutase (rxn00778), EC 5.4.2.2, 5.4.2.7
   Ribose 1-phosphate <-> ribose-5-phosphate  (cytosol)

7. beta-D-Glucose:NAD+ 1-oxoreductase (rxn01108), EC 1.1.1.47
   NAD + beta-D-Glucose <-> NADH + H+ + Gluconolactone  (cytosol)

8. beta-D-Glucose:NADP+ 1-oxoreductase (rxn01109), EC 1.1.1.47
   NADP + beta-D-Glucose <-> NADPH + H+ + Gluconolactone  (cytosol)

9. ATP:2-dehydro-3-deoxy-D-gluconate 6-phosphotransferase (rxn01123), EC 2.7.1.45
   ATP + 2-keto-3-deoxygluconate -> ADP + 2-Keto-3-deoxy-6-phosphogluconate  (cytosol)

10. 2-dehydro-3-deoxy-D-gluconate-6-phosphate (rxn03884), EC 4.1.2.14
   2-Keto-3-deoxy-6-phosphogluconate <-> Pyruvate + Glyceraldehyde3-phosphate  (cytosol)

11. 2-Deoxy-D-ribose-5-phosphate acetaldehyde-lyase (rxn00784), EC 4.1.2.4
   deoxyribose-5-phosphate <-> Acetaldehyde + Glyceraldehyde3-phosphate  (cytosol)

12. Sedoheptulose-7-phosphate:D-glyceraldehyde-3-phosphate (rxn01200), EC 2.2.1.1
   Glyceraldehyde3-phosphate + Sedoheptulose7-phosphate -> ribose-5-phosphate + D-Xylulose5-phosphate  (cytosol)

13. ATP:D-Gluconate 6-phosphotransferase (rxn01275), EC 2.7.1.12
   ATP + GLCN -> ADP + 6-Phospho-D-gluconate  (cytosol)

14. 6-Phospho-D-glucono-1,5-lactone lactonohydrolase (rxn01476), EC 3.1.1.31
   H2O + 6-phospho-D-glucono-1-5-lactone -> H+ + 6-Phospho-D-gluconate  (cytosol)

15. 2-Deoxy-D-ribose 1-phosphate 1,5-phosphomutase (rxn01986), EC 5.4.2.7
   deoxyribose-1-phosphate <-> deoxyribose-5-phosphate  (cytosol)

16. Deoxyribokinase (rxn01987), EC 2.7.1.15
   ADP + deoxyribose-5-phosphate <-> ATP + Thyminose  (cytosol)

17. glycerate kinase (rxn08647), EC 2.7.1.31
   ATP + Glycerate -> ADP + 2-Phospho-D-glycerate  (cytosol)